Valine, leucine and isoleucine biosynthesis in an organism or community that the file does not name
Subsystem of bin52_SPAdes_re-assembly_contigs.fa_assembly.RAST.mdl (vicru93/Community-scale-metabolic-modelling-in-AD), a genome-scale metabolic model of an organism or community that the file does not name. It holds 5 reactions.
The model file names no subsystems; reactions are grouped by the subsystem or pathway that their identifiers have in BiGG, VMH, KEGG or MetaCyc, so a group may be only a fragment of its pathway.

1. 2-Oxo-4-methyl-3-carboxypentanoate decarboxylation
   H+ + 2-isopropyl-3-oxosuccinate => CO2 + 4MOP  (cytosol)

2. acetyl-CoA:3-methyl-2-oxobutanoate C-acetyltransferase (thioester-hydrolysing, carboxymethyl-forming), EC 4.1.3.12, 2.3.3.13
   H2O + Acetyl-CoA + 3-Methyl-2-oxobutanoate => 2-Isopropylmalate + CoA + H+  (cytosol)

3. (S)-2-Aceto-2-hydroxybutanoate:NADP+ oxidoreductase (isomerizing), EC 5.4.99.3, 1.1.1.86
   2-Aceto-2-hydroxybutanoate => (R)-3-Hydroxy-3-methyl-2-oxopentanoate  (cytosol)

4. (R)-2,3-Dihydroxy-3-methylpentanoate:NADP+ oxidoreductase (isomerizing), EC 1.1.1.86
   NADPH + H+ + (R)-3-Hydroxy-3-methyl-2-oxopentanoate => 2,3-Dihydroxy-3-methylvalerate + NADP  (cytosol)

5. (R)-2,3-Dihydroxy-3-methylpentanoate hydro-lyase, EC 4.2.1.9
   2,3-Dihydroxy-3-methylvalerate => H2O + 3MOP  (cytosol)